One subsystem of Mada85 (Talon-Jost/SynCom), a genome-scale metabolic model of an organism or community that the file does not name: 3 reactions and 1 gene.

- NADP + 2-Dehydro-D-gluconate <-> H+ + NADPH + 2,5-diketo-D-gluconate in the cytosol. 2-dehydro-D-gluconate:NADP+ 2-oxidoreductase (EC 1.1.1.274), encoded by gnl_DSMZ_unitig_0_quiver_consensus_3103275_3102448.
- H+ + NADPH + 2,5-diketo-D-gluconate <-> NADP + 2-Dehydro-L-gulonate in the cytosol. 2-dehydro-L-idonate:NADP+ 5-oxidoreductase (EC 1.1.1.274), encoded by gnl_DSMZ_unitig_0_quiver_consensus_3103275_3102448.
- NADP + 2-Dehydro-D-galactonate <-> H+ + NADPH + 2,5-diketo-D-gluconate in the cytosol. 2-dehydro-L-idonate:NADP+ 5-oxidoreductase (EC 1.1.1.274), encoded by gnl_DSMZ_unitig_0_quiver_consensus_3103275_3102448.

Subsystem: L-ascorbate biosynthesis VI (engineered pathway)